Transport, Inner Membrane in an organism or community that the file does not name
Subsystem of ModelinRefCondition_dudp (SystemsBioinformatics/cbmpy), a genome-scale metabolic model of an organism or community that the file does not name. It holds 23 reactions.
The model file names no subsystems; reactions are grouped by the subsystem or pathway that their identifiers have in BiGG, VMH, KEGG or MetaCyc, so a group may be only a fragment of its pathway.

1. Na+/glutamate symport (periplasm)
   L-Glutamate [periplasm] + Sodium [periplasm] -> L-Glutamate [cytosol] + Sodium [cytosol]

2. hydrogen transport
   H2 [periplasm] <-> H2 [cytosol]

3. manganese (Mn+2) transport in via proton symport (periplasm)
   H+ [periplasm] + Mn2+ [periplasm] -> H+ [cytosol] + Mn2+ [cytosol]

4. Bicarbonate transport via ABC system (periplasm)
   ATP [cytosol] + H2O [cytosol] + Bicarbonate [periplasm] -> ADP [cytosol] + H+ [cytosol] + Bicarbonate [cytosol] + Phosphate [cytosol]

5. Bicarbonate transport (Na/HCO3 cotransport periplasme)
   Sodium [periplasm] + Bicarbonate [periplasm] -> Bicarbonate [cytosol] + Sodium [cytosol]

6. L-histidine transport via ABC system (periplasm), EC 3.6.3.21
   ATP [cytosol] + H2O [cytosol] + L-Histidine [periplasm] -> ADP [cytosol] + H+ [cytosol] + Phosphate [cytosol] + L-Histidine [cytosol]

7. putrescine transport in via proton symport
   H+ [periplasm] + Putrescine [periplasm] -> H+ [cytosol] + Putrescine [cytosol]

8. L-proline transport via ABC system (periplasm)
   ATP [cytosol] + H2O [cytosol] + L-Proline [periplasm] -> ADP [cytosol] + H+ [cytosol] + Phosphate [cytosol] + L-Proline [cytosol]

9. acetate reversible transport via proton symport (periplasm)
   H+ [periplasm] + Acetate [periplasm] <-> H+ [cytosol] + Acetate [cytosol]

10. L-alanine transport via ABC system (periplasm)
   ATP [cytosol] + H2O [cytosol] + L-Alanine [periplasm] -> ADP [cytosol] + H+ [cytosol] + Phosphate [cytosol] + L-Alanine [cytosol]

11. D-glucose transport in via proton symport (periplasm)
   H+ [periplasm] + D-Glucose [periplasm] <-> D-Glucose [cytosol] + H+ [cytosol]

12. putrescine transport via ABC system (periplasm), EC 3.6.3.31
   ATP [cytosol] + H2O [cytosol] + Putrescine [periplasm] -> ADP [cytosol] + H+ [cytosol] + Phosphate [cytosol] + Putrescine [cytosol]

13. L-leucine transport via ABC system (periplasm)
   ATP [cytosol] + H2O [cytosol] + L-Leucine [periplasm] -> ADP [cytosol] + H+ [cytosol] + Phosphate [cytosol] + L-Leucine [cytosol]

14. CO2 transport via diffusion ( cytosol to periplasm )
   CO2 [cytosol] -> CO2 [periplasm]

15. L-arginine transport via ABC system (periplasm), EC 3.6.3.21
   ATP [cytosol] + H2O [cytosol] + L-Arginine [periplasm] -> ADP [cytosol] + H+ [cytosol] + Phosphate [cytosol] + L-Arginine [cytosol]

16. co transport via diffusion (periplasm to cytosol)
   Carbon monoxide [periplasm] <-> Carbon monoxide [cytosol]

17. L-lysine transport via ABC system (periplasm), EC 3.6.3.21
   ATP [cytosol] + H2O [cytosol] + L-Lysine [periplasm] -> ADP [cytosol] + H+ [cytosol] + Phosphate [cytosol] + L-Lysine [cytosol]

18. calcium transport via ABC system (periplasm), EC 3.6.3, 3.6.3.8
   ATP [cytosol] + H2O [cytosol] + Calcium [periplasm] -> ADP [cytosol] + H+ [cytosol] + Phosphate [cytosol] + Calcium [cytosol]

19. Nitrate transport via ABC system (periplasm), EC 3.6.3.26
   ATP [cytosol] + H2O [cytosol] + Nitrate [periplasm] -> ADP [cytosol] + H+ [cytosol] + Phosphate [cytosol] + Nitrate [cytosol]

20. spermidine transport via ABC system (periplasm), EC 3.6.3.31
   ATP [cytosol] + H2O [cytosol] + Spermidine [periplasm] -> ADP [cytosol] + H+ [cytosol] + Phosphate [cytosol] + Spermidine [cytosol]

21. H2O transport via diffusion (periplasm)
   H2O [periplasm] <-> H2O [cytosol]

22. L-glutamine transport via ABC system (periplasm), EC 3.6.3.21
   ATP [cytosol] + H2O [cytosol] + L-Glutamine [periplasm] -> ADP [cytosol] + H+ [cytosol] + Phosphate [cytosol] + L-Glutamine [cytosol]

23. Cyanate transport via proton symport (periplasm)
   H+ [periplasm] + Cyanate [periplasm] -> H+ [cytosol] + Cyanate [cytosol]